De Novo Triacylglycerol Biosynthesis TG(20:0/a-15:0/i-12:0) (SMP0105597, PW106638)

Organism: Rattus norvegicus
Category: Metabolic

Summary
A triglyceride (TG, triacylglycerol, TAG, or triacylglyceride) is an ester derived from glycerol and three fatty acids. Triglycerides are the main constituents of body fat in humans and other animals, as well as vegetable fat. They are also present in the blood to enable the bidirectional transference of adipose fat and blood glucose from the liver, and are a major component of human skin oils (Wikipedia). De novo biosynthesis of triglycerides is also known as the phosphatidic acid pathway, and it is mainly associated with the liver and adipose tissue. All membrane-localized enzymes are coloured dark green in the image. First, dihydroxyacetone phosphate (or glycerone phosphate) from glycolysis is used by the cytosolic enzyme glycerol-3-phosphate dehydrogenase [NAD(+)] to synthesize sn-glycerol 3-phosphate. Second, the mitochondrial outer membrane enzyme glycerol-3-phosphate acyltransferase esterifies an acyl-group to the sn-1 position of sn-glycerol 3-phosphate to form 1-acyl-sn-glycerol 3-phosphate (lysophosphatidic acid or LPA). The next three steps are localized to the endoplasmic reticulum membrane. The enzyme 1-acyl-sn-glycerol-3-phosphate acyltransferase converts LPA into phosphatidic acid (1,2-diacyl-sn-glycerol 3-phosphate) by esterifying an acyl-group to the sn-2 position of the glycerol backbone. Next, magnesium-dependent phosphatidate phosphatase catalyzes the conversion of phosphatidic acid into diacylglycerol. Last, the enzyme diacylglycerol O-acyltransferase synthesizes triacylglycerol from diacylglycerol and a fatty acyl-CoA.

Proteins
Glycerol-3-phosphate dehydrogenase [NAD(+)] (Gpd1l, D3ZAP9); Glycerol-3-phosphate acyltransferase 2, mitochondrial (Gpat2, D3ZI76); 1-acylglycerol-3-phosphate O-acyltransferase 1; Lipin 2; Diacylglycerol O-acyltransferase 1 (Dgat1, Q9ERM3)

Metabolites
Anteisopentadecanoyl-CoA; Coenzyme A; DG(20:0/a-15:0/0:0); Dihydroxyacetone phosphate; Eicosanoyl-CoA; Glycerol 3-phosphate; Hydrogen Ion; Isododecanoyl-CoA; LPA(20:0/0:0); NAD; NADH; PA(20:0/a-15:0); Phosphate; TG(20:0/a-15:0/i-12:0); Water

Steps
1. NADH + Dihydroxyacetone phosphate + Hydrogen Ion => NAD + Glycerol 3-phosphate; catalyst: Glycerol-3-phosphate dehydrogenase [NAD(+)], cytoplasmic (Gpd1l)
2. Eicosanoyl-CoA + Glycerol 3-phosphate => Coenzyme A + LPA(20:0/0:0); catalyst: Glycerol-3-phosphate acyltransferase 2, mitochondrial (Gpat2)
3. Transport: LPA(20:0/0:0) [Mitochondrial Outer Membrane] => LPA(20:0/0:0) [Endoplasmic Reticulum Membrane]
4. LPA(20:0/0:0) + Anteisopentadecanoyl-CoA => Coenzyme A + PA(20:0/a-15:0); catalyst: 1-acylglycerol-3-phosphate O-acyltransferase 1
5. PA(20:0/a-15:0) + Water => Phosphate + DG(20:0/a-15:0/0:0); catalyst: Lipin 2
6. Isododecanoyl-CoA + DG(20:0/a-15:0/0:0) => Coenzyme A + TG(20:0/a-15:0/i-12:0); catalyst: Diacylglycerol O-acyltransferase (Dgat1)

Linked pathways
Glycolysis via Dihydroxyacetone phosphate